Organism: Homo sapiens
Category: Metabolic

## Steps
1. NADH + Dihydroxyacetone phosphate + Hydrogen Ion => NAD + Glycerol 3-phosphate; enzyme: Glycerol-3-phosphate dehydrogenase [NAD(+)], cytoplasmic (GPD1)
2. Isoheneicosanoyl-CoA + Glycerol 3-phosphate => Coenzyme A + LPA(i-21:0/0:0); enzyme: Glycerol-3-phosphate acyltransferase 1, mitochondrial (GPAM)
3. LPA(i-21:0/0:0) + Tetradecanoyl-CoA => Coenzyme A + PA(i-21:0/14:0); enzyme: 1-acyl-sn-glycerol-3-phosphate acyltransferase alpha (AGPAT1)
4. Water + PA(i-21:0/14:0) => DG(i-21:0/14:0/0:0) + Phosphate; enzyme: Phosphatidate phosphatase LPIN1 (LPIN1)
5. DG(i-21:0/14:0/0:0) + Tetradecanoyl-CoA => Coenzyme A + TG(i-21:0/14:0/14:0); enzyme: Diacylglycerol O-acyltransferase 1 (DGAT1)

## Linked pathways
Glycolysis via Dihydroxyacetone phosphate

## Proteins
Glycerol-3-phosphate acyltransferase 1, mitochondrial (GPAM, Q9HCL2); Glycerol-3-phosphate dehydrogenase [NAD(+)], cytoplasmic (GPD1, P21695); 1-acyl-sn-glycerol-3-phosphate acyltransferase alpha (AGPAT1, Q99943); Diacylglycerol O-acyltransferase 1 (DGAT1, O75907); Phosphatidate phosphatase LPIN1 (LPIN1, Q14693)

## Metabolites
Coenzyme A; DG(i-21:0/14:0/0:0); Dihydroxyacetone phosphate; Glycerol 3-phosphate; Hydrogen Ion; Isoheneicosanoyl-CoA; LPA(i-21:0/0:0); NAD; NADH; PA(i-21:0/14:0); Phosphate; TG(i-21:0/14:0/14:0); Tetradecanoyl-CoA; Water

## Summary
A triglyceride (TG, triacylglycerol, TAG, or triacylglyceride) is an ester derived from glycerol and three fatty acids. Triglycerides are the main constituents of body fat in humans and other animals, as well as vegetable fat. They are also present in the blood to enable the bidirectional transference of adipose fat and blood glucose from the liver, and are a major component of human skin oils. (Wikipedia) De novo biosynthesis of triglycerides is also known as the phosphatidic acid pathway, and it is mainly associated with the liver and adipose tissue. All membrane-localized enzymes are coloured dark green in the image. First, dihydroxyacetone phosphate (or glycerone phosphate) from glycolysis is used by the cytosolic enzyme glycerol-3-phosphate dehydrogenase [NAD(+)] to synthesize sn-glycerol 3-phosphate. Second, the mitochondrial outer membrane enzyme glycerol-3-phosphate acyltransferase esterifies an acyl-group to the sn-1 position of sn-glycerol 3-phosphate to form 1-acyl-sn-glycerol 3-phosphate (lysophosphatidic acid or LPA). The next three steps are localized to the endoplasmic reticulum membrane. The enzyme 1-acyl-sn-glycerol-3-phosphate acyltransferase converts LPA into phosphatidic acid (1,2-diacyl-sn-glycerol 3-phosphate) by esterifying an acyl-group to the sn-2 position of the glycerol backbone. Next, magnesium-dependent phosphatidate phosphatase catalyzes the conversion of phosphatidic acid into diacylglycerol. Last, the enzyme diacylglycerol O-acyltransferase synthesizes triacylglycerol from diacylglycerol and a fatty acyl-CoA.

## References
PMID 18238778, PMID 21873652, PMID 16214399, PMID 8944226, PMID 24549054, PMID 7772607, PMID 14702039, PMID 17974005

Pathway: De Novo Triacylglycerol Biosynthesis TG(i-21:0/14:0/14:0) (SMP0040798, PW041702)